One subsystem of iPfal19, curated P. falciparum 3D7 (maureencarey/paradigm), a genome-scale metabolic model of Plasmodium falciparum 3D7: 2 reactions and 1 gene.
The model file names no subsystems; reactions are grouped by the subsystem or pathway that their identifiers have in BiGG, VMH, KEGG or MetaCyc, so a group may be only a fragment of its pathway.

1. acp_exp
   => Apoprotein  (cytosol)
   Genes: ACP

Boundary reactions, cytosol, leaves the system: L-Citrulline.

Subsystem: Intracellular source/sink